Path2Models BMID000000142026: Carbon fixation in photosynthetic organisms
Organism: Synechococcus sp. (strain WH8102)
18 reactions and 16 genes.
The model assigns no subsystems; reactions are grouped by the KEGG pathway of their KEGG reaction, so a group may be only a fragment of its pathway. Arrows are two-way because the pipeline did not curate directions.

1. D-fructose-1,6-bisphosphate D-glyceraldehyde-3-phosphate-lyase (glycerone-phosphate-forming) (MNXR2184_i), EC 4.1.2.13
   D-fructofuranose 1,6-bisphosphate(4-) <-> D-glyceraldehyde 3-phosphate + glycerone phosphate  (intracellular)
   Genes: SYNW0791

2. D-glyceraldehyde-3-phosphate:NAD+ oxidoreductase (phosphorylating) (MNXR2549_i), EC 1.2.1.12, 1.2.1.13, 1.2.1.59
   H(+) + NADH(2-) + 3-phosphonato-D-glyceroyl phosphate(4-) <-> D-glyceraldehyde 3-phosphate + NAD(+) + phosphate  (intracellular)
   Genes: SYNW0799 or SYNW0030

3. D-glyceraldehyde-3-phosphate aldose-ketose-isomerase (MNXR5115_i), EC 5.3.1.1
   glycerone phosphate <-> D-glyceraldehyde 3-phosphate  (intracellular)
   Genes: SYNW0823

4. D-glyceraldehyde-3-phosphate:NADP+ oxidoreductase (phosphorylating) (MNXR2550_i), EC 1.2.1.13, 1.2.1.59
   H(+) + 3-phosphonato-D-glyceroyl phosphate(4-) + NADPH <-> NADP(+) + D-glyceraldehyde 3-phosphate + phosphate  (intracellular)
   Genes: SYNW0030 or SYNW0799

5. Sedoheptulose-7-phosphate:D-glyceraldehyde-3-phosphate glycolaldehyde transferase (MNXR56324_i), EC 2.2.1.1
   sedoheptulose 7-phosphate(2-) + D-glyceraldehyde 3-phosphate <-> D-xylulose 5-phosphate(2-) + D-ribose 5-phosphate  (intracellular)
   Genes: SYNW0141

6. D-ribose-5-phosphate aldose-ketose-isomerase (MNXR55894_i), EC 5.3.1.20, 5.3.1.6
   D-ribulose 5-phosphate(2-) <-> D-ribose 5-phosphate  (intracellular)
   Genes: SYNW0609

7. D-Ribulose-5-phosphate 3-epimerase (MNXR4653_i), EC 5.1.3.1
   D-xylulose 5-phosphate(2-) <-> D-ribulose 5-phosphate(2-)  (intracellular)
   Genes: SYNW1115

8. ATP:D-ribulose-5-phosphate 1-phosphotransferase (MNXR8268_i), EC 2.7.1.19
   H(+) + D-ribulose 1,5-bisphosphate(4-) + ADP <-> D-ribulose 5-phosphate(2-) + ATP  (intracellular)
   Genes: SYNW0785

9. D-Fructose 6-phosphate:D-glyceraldehyde-3-phosphate glycolaldehyde transferase (MNXR35646_i), EC 2.2.1.1
   D-xylulose 5-phosphate(2-) + D-erythrose 4-phosphate(2-) <-> D-glyceraldehyde 3-phosphate + beta-D-fructofuranose 6-phosphate(2-)  (intracellular)
   Genes: SYNW0141

10. D-Fructose-1,6-bisphosphate 1-phosphohydrolase (MNXR39683_i), EC 3.1.3.11
   H2O + D-fructofuranose 1,6-bisphosphate(4-) <-> beta-D-fructofuranose 6-phosphate(2-) + phosphate  (intracellular)
   Genes: SYNW1116

11. Sedoheptulose 1,7-bisphosphate D-glyceraldehyde-3-phosphate-lyase (MNXR2186_i), EC 4.1.2.-, 4.1.2.13
   D-erythrose 4-phosphate(2-) + glycerone phosphate <-> sedoheptulose 1,7-bisphosphate(4-)  (intracellular)
   Genes: SYNW0791

12. Sedoheptulose 1,7-bisphosphate 1-phosphohydrolase (MNXR6398_i), EC 3.1.3.11, 3.1.3.37
   sedoheptulose 7-phosphate(2-) + phosphate <-> sedoheptulose 1,7-bisphosphate(4-) + H2O  (intracellular)
   Genes: SYNW1116

13. ATP:3-phospho-D-glycerate 1-phosphotransferase (MNXR4189_i), EC 2.7.2.3
   3-phosphonato-D-glyceroyl phosphate(4-) + ADP <-> 3-phospho-D-glycerate + ATP  (intracellular)
   Genes: SYNW2329

14. 3-phospho-D-glycerate carboxy-lyase (dimerizing; D-ribulose-1,5-bisphosphate-forming) (MNXR4589_i), EC 4.1.1.39
   2 H(+) + 2 3-phospho-D-glycerate <-> D-ribulose 1,5-bisphosphate(4-) + CO(2) + H2O  (intracellular)
   Genes: SYNW1717 or SYNW1718

15. phosphate:oxaloacetate carboxy-lyase (adding phosphate;phosphoenolpyruvate-forming) (MNXR4381_i), EC 4.1.1.31
   H(+) + oxaloacetate + phosphate <-> CO(2) + H2O + phosphoenolpyruvate  (intracellular)
   Genes: SYNW2047

16. ATP:oxaloacetate carboxy-lyase (transphosphorylating;phosphoenolpyruvate-forming) (MNXR4383_i), EC 4.1.1.49
   CO(2) + ADP + phosphoenolpyruvate <-> ATP + oxaloacetate  (intracellular)
   Genes: SYNW2047

17. L-Aspartate:2-oxoglutarate aminotransferase (MNXR32641_i), EC 2.6.1.1
   oxaloacetate + L-glutamate <-> 2-oxoglutarate + L-aspartate(1-)  (intracellular)
   Genes: SYNW1171

18. L-Alanine:2-oxoglutarate aminotransferase (MNXR32635_i), EC 2.6.1.2
   pyruvate + L-glutamate <-> 2-oxoglutarate + L-alanine zwitterion  (intracellular)
   Genes: SYNW0501 or SYNW1075 or SYNW1171

Genes: SYNW0791, SYNW0799, SYNW0030, SYNW0823, SYNW1116, SYNW2329, SYNW0141, SYNW0609, SYNW1115, SYNW1171, SYNW2047, SYNW0785, SYNW1717, SYNW1718, SYNW0501, SYNW1075